iMM904 (cselig/COBRApy_tools): genome-scale metabolic model of Saccharomyces cerevisiae S288C
File Yeast_YPLac_Medium.xml in the GitHub repository cselig/COBRApy_tools.

The model has 1575 reactions, 1392 metabolites and 904 genes. Metabolites by compartment: cytosol 634, extra_organism 328, mitochondria 241, peroxisome 80, nucleus 40, endoplasmic_Reticulum 28, vacuole 24, Golgi_Apparatus 17.

Subsystems (reactions, genes):
- Exchange and demand reactions: 164, 0
- Transport  Extracellular: 154, 100
- Transport  Mitochondrial: 121, 21
- Nucleotide Salvage Pathway: 83, 30
- Sphingolipid Metabolism: 63, 21
- Fatty Acid  Biosynthesis: 63, 22
- Purine and Pyrimidine Biosynthesis: 52, 49
- Sterol Metabolism: 49, 32
- Tyrosine  Tryptophan  and Phenylalanine Metabolism: 44, 35
- Transport  Peroxisomal: 44, 4
- Phospholipid Biosynthesis: 44, 39
- Fatty Acid Degradation: 42, 7
- tRNA charging: 35, 37
- Arginine and Proline Metabolism: 33, 25
- Transport  Nuclear: 28, 0
- Alternate Carbon Metabolism: 27, 42
- Complex Alcohol Metabolism: 27, 18
- Folate Metabolism: 26, 21
- Transport  Vacuolar: 26, 10
- NAD Biosynthesis: 24, 13
- GlycolysisGluconeogenesis: 22, 29
- Pantothenate and CoA Biosynthesis: 21, 14
- Methionine Metabolism: 20, 16
- Threonine and Lysine Metabolism: 19, 12
- Valine  Leucine  and Isoleucine Metabolism: 19, 10
- Glycine and Serine Metabolism: 19, 17
- Oxidative Phosphorylation: 19, 75
- Pyruvate Metabolism: 18, 21
- Quinone Biosynthesis: 17, 9
- Glutamate metabolism: 17, 18
- Transport  Endoplasmic Reticular: 16, 0
- Riboflavin Metabolism: 14, 11
- Thiamine Metabolism: 14, 6
- Histidine Metabolism: 14, 16
- Other Amino Acid Metabolism: 13, 19
- Citric Acid Cycle: 13, 22
- Porphyrin and Chlorophyll Metabolism: 13, 14
- Galactose metabolism: 13, 12
- Pentose Phosphate Pathway: 13, 16
- Glycerolipid Metabolism: 12, 18
- Other: 10, 11
- Cysteine Metabolism: 10, 10
- Anaplerotic reactions: 10, 11
- Alanine and Aspartate Metabolism: 9, 11
- Pyridoxine Metabolism: 9, 2
- Phospholipid Metabolism: 8, 7
- Glycoprotein Metabolism: 7, 16
- Transport  Golgi Apparatus: 6, 2
- Fructose and Mannose Metabolism: 6, 6
- Glutamine Metabolism: 4, 6
- Nitrogen Metabolism: 3, 4
- Arabinose Metabolism: 3, 3
- Fatty Acid Metabolism: 3, 3
- Xylose Metabolism: 3, 3
- Starch and Sucrose Metabolism: 2, 4
- Asparagine metabolism: 2, 5
- Methane Metabolism: 2, 4
- Anaplerotic Reactions: 1, 2
- Taurine Metabolism: 1, 1
- Reactions with no subsystem: 1, 0

Biomass reaction biomass_published: 1.1348 1 3 beta D Glucan [cytosol] + 0.4588 L Alanine [cytosol] + 0.046 AMP [cytosol] + 0.1607 L Arginine [cytosol] + 0.1017 L Asparagine [cytosol] + 0.2975 L Aspartate [cytosol] + 59.276 ATP [cytosol] + 1e-06 cAMP [cytosol] + 1e-06 Chitin monomer [cytosol] + 0.0447 CMP [cytosol] + 1e-06 Coenzyme A [cytosol] + 0.0066 L Cysteine [cytosol] + 0.0036 dAMP [cytosol] + 0.0024 dCMP [cytosol] + 0.0024 dGMP [cytosol] + 0.0036 dTMP [cytosol] + 0.0007 Ergosterol [cytosol] + 1e-06 Flavin adenine dinucleotide oxidized [cytosol] + 0.1054 L Glutamine [cytosol] + 0.3018 L Glutamate [cytosol] + 0.2904 Glycine [cytosol] + 0.5185 glycogen [cytosol] + 0.046 GMP [cytosol] + 1e-06 Reduced glutathione [cytosol] + 59.276 H2O [cytosol] + 0.0663 L Histidine [cytosol] + 0.1927 L Isoleucine [cytosol] + 0.2964 L Leucine [cytosol] + 0.2862 L Lysine [cytosol] + 0.8079 Mannan [cytosol] + 0.0507 L Methionine [cytosol] + 1e-06 Nicotinamide adenine dinucleotide [cytosol] + 6e-06 Phosphatidate yeast specific [cytosol] + 6e-05 Phosphatidylcholine yeast specific [cytosol] + 4.5e-05 phosphatidylethanolamine yeast specific [cytosol] + 0.1339 L Phenylalanine [cytosol] + 1e-06 Protoheme [mitochondria] + 0.1647 L Proline [cytosol] + 1.7e-05 phosphatidylserine yeast specific [cytosol] + 5.3e-05 phosphatidyl 1D myo inositol yeast specific [cytosol] + 1e-06 Ubiquinone 6 [mitochondria] + 0.00099 Riboflavin [cytosol] + 0.1854 L Serine [cytosol] + 0.02 Sulfate [cytosol] + 1e-06 5 6 7 8 Tetrahydrofolate [cytosol] + 1e-06 Thiamin triphosphate [cytosol] + 0.1914 L Threonine [cytosol] + 0.0234 Trehalose [cytosol] + 6.6e-05 triglyceride yeast specific [cytosol] + 0.0284 L Tryptophan [cytosol] + 0.102 L Tyrosine [cytosol] + 0.0599 UMP [cytosol] + 0.2646 L Valine [cytosol] + 0.0015 zymosterol [cytosol] => 59.276 ADP [cytosol] + 58.7 H [cytosol] + 59.305 Phosphate [cytosol]